Terpenoid backbone biosynthesis in Buchnera aphidicola subsp. Baizongia pistaciae (strain Bp)
Subsystem of Path2Models BMID000000141177, a genome-scale metabolic model of Buchnera aphidicola subsp. Baizongia pistaciae (strain Bp). It holds 11 reactions and 8 genes.
The model assigns no subsystems; reactions are grouped by the KEGG pathway of their KEGG reaction, so a group may be only a fragment of its pathway. Arrows are two-way because the pipeline did not curate directions.

1. R08210, EC 1.17.1.2
   Dimethylallyl diphosphate + H2O + NAD(+) <=> H(+) + NADH(2-) + 1-hydroxy-2-methyl-2-(E)-butenyl 4-diphosphate  (intracellular)
   Genes: bbp137

2. dimethyallyl diphosphate:NADP+ oxidoreductase, EC 1.17.1.2
   Dimethylallyl diphosphate + H2O + NADP(+) <=> H(+) + NADPH + 1-hydroxy-2-methyl-2-(E)-butenyl 4-diphosphate  (intracellular)
   Genes: bbp137 or MetaCyc_BU147_MONOMER

3. isopentenyl-diphosphate:NAD(P)+ oxidoreductase, EC 1.17.1.2
   H2O + NADP(+) + Isopentenyl diphosphate <=> H(+) + NADPH + 1-hydroxy-2-methyl-2-(E)-butenyl 4-diphosphate  (intracellular)
   Genes: bbp137 or MetaCyc_BU147_MONOMER

4. isopentenyl-diphosphate:NAD+ oxidoreductase, EC 1.17.1.2
   H2O + NAD(+) + Isopentenyl diphosphate <=> H(+) + NADH(2-) + 1-hydroxy-2-methyl-2-(E)-butenyl 4-diphosphate  (intracellular)
   Genes: bbp137

5. (E)-4-hydroxy-3-methylbut-2-en-1-yl-diphosphate:oxidized ferredoxin oxidoreductase (hydrating), EC 1.17.7.1
   H(+) + 2-C-methyl-D-erythritol 2,4-cyclic diphosphate(2-) + 2 reduced ferredoxin <=> 2 oxidized ferredoxin + H2O + 1-hydroxy-2-methyl-2-(E)-butenyl 4-diphosphate  (intracellular)
   Genes: MetaCyc_BU287_MONOMER

6. 1-Deoxy-D-xylulose-5-phosphate pyruvate-lyase (carboxylating), EC 2.2.1.7
   H(+) + pyruvate + D-glyceraldehyde 3-phosphate <=> CO(2) + 1-deoxy-D-xylulose 5-phosphate(2-)  (intracellular)
   Genes: MetaCyc_BU464_MONOMER

7. 1-Deoxy-D-xylulose-5-phosphate isomeroreductase, EC 1.1.1.267
   H(+) + NADPH + 1-deoxy-D-xylulose 5-phosphate(2-) <=> 2-C-methyl-D-erythritol 4-phosphate(2-) + NADP(+)  (intracellular)
   Genes: MetaCyc_BU235_MONOMER

8. GPPSYN-RXN, EC 2.5.1.1, 2.5.1.10, 2.5.1.29
   Dimethylallyl diphosphate + Isopentenyl diphosphate <=> Geranyl diphosphate + diphosphate(3-)  (intracellular)
   Genes: MetaCyc_BU465_MONOMER

9. Geranyl-diphosphate:isopentenyl-diphosphate geranyltrans-transferase, EC 2.5.1.1, 2.5.1.10, 2.5.1.29
   Geranyl diphosphate + Isopentenyl diphosphate <=> diphosphate(3-) + Farnesyl diphosphate  (intracellular)
   Genes: MetaCyc_BU465_MONOMER

10. (2E,6E)-farnesyl-diphosphate:isopentenyl-diphosphate cistransferase (adding 8 isopentenyl units), EC 2.5.1.31
   Farnesyl diphosphate + 8 Isopentenyl diphosphate <=> 8 diphosphate(3-) + Undecaprenyl diphosphate  (intracellular)
   Genes: bbp218

11. 2-Phospho-4-(cytidine 5'-diphospho)-2-C-methyl-D-erythritol CMP-lyase (cyclizing), EC 4.6.1.12
   4-CDP-2-C-methyl-D-erythritol 2-phosphate <=> 2-C-methyl-D-erythritol 2,4-cyclic diphosphate(2-) + CMP  (intracellular)
   Genes: MetaCyc_BU419_MONOMER